Organism: Homo sapiens
Category: Metabolite Pathway / Metabolic

Description:
A triglyceride (TG, triacylglycerol, TAG, or triacylglyceride) is an ester derived from glycerol and three fatty acids. Triglycerides are the main constituents of body fat in humans and other animals, as well as vegetable fat. They are also present in the blood to enable the bidirectional transference of adipose fat and blood glucose from the liver, and are a major component of human skin oils. (Wikipedia) De novo biosynthesis of triglycerides is also known as the phosphatidic acid pathway, and it is mainly associated with the liver and adipose tissue. All membrane-localized enzymes are coloured dark green in the image. First, dihydroxyacetone phosphate (or glycerone phosphate) from glycolysis is used by the cytosolic enzyme glycerol-3-phosphate dehydrogenase [NAD(+)] to synthesize sn-glycerol 3-phosphate. Second, the mitochondrial outer membrane enzyme glycerol-3-phosphate acyltransferase esterifies an acyl-group to the sn-1 position of sn-glycerol 3-phosphate to form 1-acyl-sn-glycerol 3-phosphate (lysophosphatidic acid or LPA). The next three steps are localized to the endoplasmic reticulum membrane. The enzyme 1-acyl-sn-glycerol-3-phosphate acyltransferase converts LPA into phosphatidic acid (1,2-diacyl-sn-glycerol 3-phosphate) by esterifying an acyl-group to the sn-2 position of the glycerol backbone. Next, magnesium-dependent phosphatidate phosphatase catalyzes the conversion of phosphatidic acid into diacylglycerol. Last, the enzyme diacylglycerol O-acyltransferase synthesizes triacylglycerol from diacylglycerol and a fatty acyl-CoA.

Proteins:
Glycerol-3-phosphate acyltransferase 1, mitochondrial (GPAM, Q9HCL2); Glycerol-3-phosphate dehydrogenase [NAD(+)], cytoplasmic (GPD1, P21695); 1-acyl-sn-glycerol-3-phosphate acyltransferase alpha (AGPAT1, Q99943); Diacylglycerol O-acyltransferase 1 (DGAT1, O75907); Phosphatidate phosphatase LPIN1 (LPIN1, Q14693)

Metabolites:
Coenzyme A; DG(10:0/12:0/0:0); Decanoyl-CoA; Dihydroxyacetone phosphate; Eicosanoyl-CoA; Glycerol 3-phosphate; Hydrogen Ion; LPA(10:0/0:0); Lauroyl-CoA; NAD; NADH; PA(10:0/12:0); Phosphate; TG(10:0/12:0/20:0); Water

Steps:
1. NADH + Dihydroxyacetone phosphate + Hydrogen Ion => NAD + Glycerol 3-phosphate; enzyme: Glycerol-3-phosphate dehydrogenase [NAD(+)], cytoplasmic (GPD1)
2. Decanoyl-CoA + Glycerol 3-phosphate => Coenzyme A + LPA(10:0/0:0); enzyme: Glycerol-3-phosphate acyltransferase 1, mitochondrial (GPAM)
3. Lauroyl-CoA + LPA(10:0/0:0) => Coenzyme A + PA(10:0/12:0); enzyme: 1-acyl-sn-glycerol-3-phosphate acyltransferase alpha (AGPAT1)
4. PA(10:0/12:0) + Water => DG(10:0/12:0/0:0) + Phosphate; enzyme: Phosphatidate phosphatase LPIN1 (LPIN1)
5. Eicosanoyl-CoA + DG(10:0/12:0/0:0) => Coenzyme A + TG(10:0/12:0/20:0); enzyme: Diacylglycerol O-acyltransferase 1 (DGAT1)

Linked pathways:
Glycolysis via Dihydroxyacetone phosphate

References:
PMID 18238778, PMID 21873652, PMID 16214399, PMID 8944226, PMID 24549054, PMID 7772607, PMID 14702039, PMID 17974005

Pathway: De Novo Triacylglycerol Biosynthesis TG(10:0/12:0/20:0) (SMP0026766, PW027641)